Histidine metabolism in Saccharomyces cerevisiae
Subsystem of Saccharomyces_cerevisiae_(baker's_yeast)_SEED_model (yw595/SEED), a genome-scale metabolic model of Saccharomyces cerevisiae. It holds 8 reactions and 7 genes.
The model file names no subsystems; reactions are grouped by the subsystem or pathway that their identifiers have in BiGG, VMH, KEGG or MetaCyc, so a group may be only a fragment of its pathway.

1. 5-Amino-2-oxopentanoate:2-oxoglutarate aminotransferase (rxn02320_2), EC 2.6.1.9
   2-Oxoglutarate + L-histidinol-phosphate ⇌ L-Glutamate + imidazole acetol-phosphate  (cytosol)
   Genes: HIS5 [YIL116W]

2. L-Histidinol-phosphate phosphohydrolase (rxn02160_2), EC 3.1.3.15
   H2O + L-histidinol-phosphate → Phosphate + H+ + L-Histidinol  (cytosol)
   Genes: HIS2 [YFR025C]

3. 1-(5-Phospho-D-ribosyl)-ATP:pyrophosphate phosphoribosyl-transferase (rxn00789_2), EC 2.4.2.17
   ATP + PRPP → PPi + Phosphoribosyl-ATP  (cytosol)
   Genes: HIS1 [YER055C]

4. Phosphoribosyl-ATP pyrophosphohydrolase (rxn02834_2), EC 3.6.1.31
   H2O + Phosphoribosyl-ATP → PPi + Phosphoribosyl-AMP  (cytosol)
   Genes: HIS4 [YCL030C]

5. 1-(5-phospho-D-ribosyl)-AMP 1,6-hydrolase (rxn02835_2), EC 3.5.4.19
   H2O + Phosphoribosyl-AMP ⇌ phosphoribosylformiminoaicar-phosphate  (cytosol)
   Genes: HIS4 [YCL030C]

6. N-(5'-Phospho-D-ribosylformimino)-5-amino-1- (rxn03175_2), EC 5.3.1.16
   phosphoribosylformiminoaicar-phosphate ⇌ phosphoribulosylformimino-AICAR-phosphate  (cytosol)
   Genes: HIS6 [YIL020C]

7. Imidazole-glycerol-3-phosphate synthase (rxn03135_2), EC 2.4.2.-, 4.1.3.-, 4.3.2.10
   L-Glutamine + phosphoribulosylformimino-AICAR-phosphate → L-Glutamate + H+ + D-erythro-imidazol-glycerol-phosphate + AICAR  (cytosol)
   Genes: HIS7 [YBR248C]

8. D-erythro-1-(Imidazol-4-yl)glycerol 3-phosphate hydro-lyase (rxn02473_2), EC 4.2.1.19
   D-erythro-imidazol-glycerol-phosphate → H2O + imidazole acetol-phosphate  (cytosol)
   Genes: HIS3 [YOR202W]